One subsystem of SRR9206189.asm1 (Gibbons-Lab/2021_microbiome_course_data), a genome-scale metabolic model of an organism or community that the file does not name: 9 reactions and 8 genes.
The model file names no subsystems; reactions are grouped by the subsystem or pathway that their identifiers have in BiGG, VMH, KEGG or MetaCyc, so a group may be only a fragment of its pathway.

reaction | equation | compartment | EC | gene rule | PMID
Methylcrotonoyl-CoA carboxylase | 3-Methylbut-2-enoyl-CoA + ATP + Bicarbonate => 3-Methylglutaconyl-CoA + ADP + H+ + Phosphate | cytosol | 6.4.1.4 | k141_89_25 or (k141_89_23 and k141_89_25) | -
Methylglutaconyl-CoA hydratase | 3-Methylglutaconyl-CoA + H2O <=> Hydroxymethylglutaryl CoA | cytosol | 4.2.1.18 | - | -
2-oxoisovalerate dehydrogenase (acylating; 4-methyl-2-oxopentaoate) | 4-Methyl-2-oxopentanoate + CoA + NAD+ <=> CO2 + Isovaleryl-CoA + NADH | cytosol | 1.2.1.25 | (k141_101_31 and k141_32_29) or (k141_32_29 and k141_32_30) or (k141_32_29 and k141_47_18) or (k141_101_31 and k141_32_29 and k141_32_30) or (k141_32_29 and k141_32_30 and k141_47_18) | -
2-oxoisovalerate dehydrogenase (acylating; 3-methyl-2-oxobutanoate) | 3-Methyl-2-oxobutanoate + CoA + NAD+ => CO2 + Isobutyryl-CoA + NADH | cytosol | 1.2.1.25 | (k141_101_31 and k141_32_29) or (k141_32_29 and k141_32_30) or (k141_32_29 and k141_47_18) or (k141_101_31 and k141_32_29 and k141_32_30) or (k141_32_29 and k141_32_30 and k141_47_18) | -
2-oxoisovalerate dehydrogenase (acylating; 3-methyl-2-oxopentanoate) | (S)-3-Methyl-2-oxopentanoate + CoA + NAD+ => 2-Methylbutanoyl-CoA + CO2 + NADH | cytosol | 1.2.1.25 | (k141_101_31 and k141_32_29) or (k141_32_29 and k141_32_30) or (k141_32_29 and k141_47_18) or (k141_101_31 and k141_32_29 and k141_32_30) or (k141_32_29 and k141_32_30 and k141_47_18) | -
2-oxoisovalerate dehydrogenase (acylating; 3-methyl-2-oxopentanoate) | 2-Methylbutanoyl-CoA + FAD => Trans-2-Methylbut-2-enoyl-CoA + FADH2 | cytosol | 1.3.99.3 | - | -
2 Methylprop 2 enoyl CoA  2 Methylbut 2 enoyl CoA | Trans-2-Methylbut-2-enoyl-CoA + H2O => (S)-3-Hydroxy-2-methylbutyryl-CoA | cytosol | 4.2.1.17 | k141_111_22 | -
3 hydroxyacyl CoA dehydrogenase  2 Methylacetoacetyl CoA | (S)-3-Hydroxy-2-methylbutyryl-CoA + NAD+ <=> 2-Methyl-3-acetoacetyl-CoA + H+ + NADH | cytosol | 1.1.1.178, 1.1.1.35 | k141_5_94 | -
2-Methylacetyl-CoA thiolase | 2-Methyl-3-acetoacetyl-CoA + CoA => Acetyl-CoA + Propanoyl-CoA | cytosol | 2.3.1.16, 2.3.1.9 | - | -

Subsystem: Valine, leucine and isoleucine degradation